Cardiolipin Biosynthesis CL(22:5(4Z,7Z,10Z,13Z,16Z)/20:4(5Z,8Z,11Z,14Z)/22:5(7Z,10Z,13Z,16Z,19Z)/18:1(11Z)) (SMP0095432, PW096453)

Organism: Rattus norvegicus
Category: Metabolic

Description
Cardiolipin (CL) is an important component of the inner mitochondrial membrane where it constitutes about 20% of the total lipid composition. It is essential for the optimal function of numerous enzymes that are involved in mitochondrial energy metabolism (Wikipedia). Cardiolipin biosynthesis occurs mainly in the mitochondria, but there also exists an alternative synthesis route for CDP-diacylglycerol that takes place in the endoplasmic reticulum. This second route may supplement this pathway. All membrane-localized enzymes are coloured dark green in the image. First, dihydroxyacetone phosphate (or glycerone phosphate) from glycolysis is used by the cytosolic enzyme glycerol-3-phosphate dehydrogenase [NAD(+)] to synthesize sn-glycerol 3-phosphate. Second, the mitochondrial outer membrane enzyme glycerol-3-phosphate acyltransferase esterifies an acyl-group to the sn-1 position of sn-glycerol 3-phosphate to form 1-acyl-sn-glycerol 3-phosphate (lysophosphatidic acid or LPA). Third, the enzyme 1-acyl-sn-glycerol-3-phosphate acyltransferase converts LPA into phosphatidic acid (PA or 1,2-diacyl-sn-glycerol 3-phosphate) by esterifying an acyl-group to the sn-2 position of the glycerol backbone. PA is then transferred to the inner mitochondrial membrane to continue cardiolipin synthesis. Fourth, magnesium-dependent phosphatidate cytidylyltransferase catalyzes the conversion of PA into CDP-diacylglycerol. Fifth, CDP-diacylglycerol--glycerol-3-phosphate 3-phosphatidyltransferase synthesizes phosphatidylglycerophosphate (PGP). Sixth, phosphatidylglycerophosphatase and protein-tyrosine phosphatase dephosphorylates PGP to form phosphatidylglycerol (PG). Last, cardiolipin synthase catalyzes the synthesis of cardiolipin by transferring a phosphatidyl group from a second CDP-diacylglycerol to PG. It requires a divalent metal cation cofactor.

Steps
1. NADH + Dihydroxyacetone phosphate + Hydrogen Ion => NAD + Glycerol 3-phosphate; catalysed by Glycerol-3-phosphate dehydrogenase [NAD(+)], cytoplasmic (Gpd1l)
2. Osbondoyl-CoA + Glycerol 3-phosphate => Coenzyme A + LPA(22:5(4Z,7Z,10Z,13Z,16Z)/0:0); catalysed by Glycerol-3-phosphate acyltransferase 2, mitochondrial (Gpat2)
3. Arachidonyl-CoA + LPA(22:5(4Z,7Z,10Z,13Z,16Z)/0:0) => Coenzyme A + PA(22:5(4Z,7Z,10Z,13Z,16Z)/20:4(5Z,8Z,11Z,14Z)); catalysed by 1-acylglycerol-3-phosphate O-acyltransferase 1
4. Transport: PA(22:5(4Z,7Z,10Z,13Z,16Z)/20:4(5Z,8Z,11Z,14Z)) [Mitochondrial Outer Membrane] => PA(22:5(4Z,7Z,10Z,13Z,16Z)/20:4(5Z,8Z,11Z,14Z)) [Mitochondrial Inner Membrane]
5. Cytidine triphosphate + PA(22:5(4Z,7Z,10Z,13Z,16Z)/20:4(5Z,8Z,11Z,14Z)) => CDP-DG(22:5(4Z,7Z,10Z,13Z,16Z)/20:4(5Z,8Z,11Z,14Z)) + Pyrophosphate; catalysed by Phosphatidate cytidylyltransferase (Cds2); EC 2.7.7.41
6. CDP-DG(22:5(4Z,7Z,10Z,13Z,16Z)/20:4(5Z,8Z,11Z,14Z)) + Glycerol 3-phosphate => Cytidine monophosphate + PGP(22:5(4Z,7Z,10Z,13Z,16Z)/20:4(5Z,8Z,11Z,14Z)); catalysed by CDP-diacylglycerol--glycerol-3-phosphate 3-phosphatidyltransferase (Pgs1); EC 2.7.8.5
7. Water + PGP(22:5(4Z,7Z,10Z,13Z,16Z)/20:4(5Z,8Z,11Z,14Z)) => PG(22:5(4Z,7Z,10Z,13Z,16Z)/20:4(5Z,8Z,11Z,14Z)) + Phosphate; catalysed by Phosphatidylglycerophosphatase and protein-tyrosine phosphatase 1 (Ptpmt1)
8. CDP-DG(22:5(7Z,10Z,13Z,16Z,19Z)/18:1(11Z)) + PG(22:5(4Z,7Z,10Z,13Z,16Z)/20:4(5Z,8Z,11Z,14Z)) => Cytidine monophosphate + CL(22:5(4Z,7Z,10Z,13Z,16Z)/20:4(5Z,8Z,11Z,14Z)/22:5(7Z,10Z,13Z,16Z,19Z)/18:1(11Z)); catalysed by Cardiolipin synthase (CMP-forming) (Crls1)

Linked pathways
Glycolysis via Dihydroxyacetone phosphate

Proteins
Phosphatidate cytidylyltransferase (Cds2, G3V8W2); Phosphatidylglycerophosphatase and protein-tyrosine phosphatase 1 (Ptpmt1, G3V7B6); CDP-diacylglycerol--glycerol-3-phosphate 3-phosphatidyltransferase (Pgs1, D4A5W8); Cardiolipin synthase (CMP-forming) (Crls1, Q5U2V5); Glycerol-3-phosphate dehydrogenase [NAD(+)] (Gpd1l, D3ZAP9); Glycerol-3-phosphate acyltransferase 2, mitochondrial (Gpat2, D3ZI76); 1-acylglycerol-3-phosphate O-acyltransferase 1

Metabolites
Arachidonyl-CoA; CDP-DG(22:5(4Z,7Z,10Z,13Z,16Z)/20:4(5Z,8Z,11Z,14Z)); CDP-DG(22:5(7Z,10Z,13Z,16Z,19Z)/18:1(11Z)); CL(22:5(4Z,7Z,10Z,13Z,16Z)/20:4(5Z,8Z,11Z,14Z)/22:5(7Z,10Z,13Z,16Z,19Z)/18:1(11Z)); Coenzyme A; Cytidine monophosphate; Cytidine triphosphate; Dihydroxyacetone phosphate; Glycerol 3-phosphate; Hydrogen Ion; LPA(22:5(4Z,7Z,10Z,13Z,16Z)/0:0); NAD; NADH; Osbondoyl-CoA; PA(22:5(4Z,7Z,10Z,13Z,16Z)/20:4(5Z,8Z,11Z,14Z)); PG(22:5(4Z,7Z,10Z,13Z,16Z)/20:4(5Z,8Z,11Z,14Z)); PGP(22:5(4Z,7Z,10Z,13Z,16Z)/20:4(5Z,8Z,11Z,14Z)); Phosphate; Pyrophosphate; Water